Linoleate metabolism in Homo sapiens
Subsystem of blankName (saracardoso/Metabolic_Models), a genome-scale metabolic model of Homo sapiens. It holds 29 reactions and 61 genes.

reaction | equation | compartment | EC | gene rule | PMID
MAR02439 | linoleate + O2 => 11-HpODE | cytosol | 1.13.11.45 | - | 11686005
MAR02440 | linoleate + O2 => 13(S)-HPODE | cytosol | 1.13.11.12, 1.13.11.33 | ALOX15 or ALOX15B | -
MAR02441 | 13(S)-HPODE + H+ + NADPH => 13(S)-HODE + H2O + NADP+ | cytosol | 1.11.1.9 | GPX7 or PRDX6 or GPX8 or GPX4 or GPX2 or GPX6 or GPX3 or GPX5 or GPX1 | -
MAR02442 | 13(S)-HPODE + H2O <=> 4-hydroperoxy-2-nonenal + nonanoic acid | cytosol | - | - | 11408659, 11686005
MAR02453 | 4-hydroperoxy-2-nonenal <=> 4-oxo-2-nonenal + H2O | cytosol | - | - | 11408659, 11686005
MAR02451 | 1-hydroperoxy-8-carboxyoctyl-3,4-epoxynon-(2E)-enyl-ether <=> 4-oxo-2-nonenal + azelaic acid + 3 H+ | cytosol | - | - | 11686005, 11408659
MAR02452 | 1-hydroperoxy-8-carboxyoctyl-3,4-epoxynon-(2E)-enyl-ether <=> 3,4-epoxynonanal + azelaic acid + H+ | cytosol | - | - | 11686005, 11408659
MAR02454 | 3,4-epoxynonanal <=> 4-hydroxy-2-nonenal | cytosol | - | - | 11686005, 11408659
MAR02443 | 13(S)-HPODE + ferricytochrome C + H+ <=> 13-oxy-radical-octadecadienoate + ferrocytochrome C + H2O | cytosol | - | - | -
MAR02445 | 12,13-epoxylinoleic acid-radical <=> 13-oxy-radical-octadecadienoate | cytosol | - | - | 11742529
MAR02447 | 12,13-epoxy-9-alkoxy-(10E)-octadecenoate + ferricytochrome C + H2O <=> 12,13-epoxy-9-hydroperoxy-(10E)-octadecenoate + ferrocytochrome C + H+ | cytosol | - | - | -
MAR02446 | 12,13-epoxy-9-hydroperoxy-(10E)-octadecenoate + monodehydroascorbate <=> 12,13-epoxylinoleic acid-radical + ascorbate + O2 | cytosol | - | - | 11742529
MAR02455 | H+ + linoleate + NADPH + O2 => 9(10)-EpOME + H2O + NADP+ | cytosol | 1.14.14.1 | CYP3A43 or CYP2D6 or CYP3A5 or CYP2C18 or CYP2E1 or CYP2J2 or CYP19A1 or CYP1B1 or CYP2C9 or CYP2C8 or CYP1A1 or CYP1A2 or CYP4B1 or CYP2U1 or CYP3A4 or CYP3A7 or CYP2C19 or CYP2S1 or CYP4F11 or CYP4Z1 or CYP4F12 or CYP4X1 or CYP4F8 or CYP2B6 or CYP2F1 or CYP2A13 or CYP2A7 or CYP2A6 | -
MAR02459 | 9(10)-EpOME + H2O <=> 9,10-hydroxyoctadec-12(Z)-enoate | cytosol | 3.3.2.9, 3.3.2.10 | EPHX2 or EPHX1 | 10933884
MAR02463 | 10-hydroxy-octadec-(12Z)-enoate-9-beta-D-glucuronide + H+ + UDP <=> 9,10-hydroxyoctadec-12(Z)-enoate + UDP-glucuronate | cytosol | 2.4.1.17 | UGT2B10 or UGT2A3 or UGT2B28 or UGT3A1 or UGT2B4 or UGT1A6 or UGT3A2 or UGT2B7 or UGT2A1 or UGT2B15 or UGT2B17 or UGT2B11 or UGT1A5 or UGT1A9 or UGT1A1 or UGT1A8 or UGT1A10 or UGT1A3 or UGT1A7 or UGT1A4 | 10933884
MAR02467 | 12,13-hydroxyoctadec-9(z)-enoate + UDP-glucuronate <=> 12-hydroxy-13-O-D-glucuronoside-octadec-(9Z)-enoate + H+ + UDP | cytosol | 2.4.1.17 | UGT2B10 or UGT2A3 or UGT2B28 or UGT3A1 or UGT2B4 or UGT1A6 or UGT3A2 or UGT2B7 or UGT2A1 or UGT2B15 or UGT2B17 or UGT2B11 or UGT1A5 or UGT1A9 or UGT1A1 or UGT1A8 or UGT1A10 or UGT1A3 or UGT1A7 or UGT1A4 | 10933884
MAR02469 | 12,13-hydroxyoctadec-9(z)-enoate + UDP-glucuronate <=> 12-O-D-glucuronoside-13-hydroxyoctadec-(9Z)-enoate + H+ + UDP | cytosol | 2.4.1.17 | UGT2B10 or UGT2A3 or UGT2B28 or UGT3A1 or UGT2B4 or UGT1A6 or UGT3A2 or UGT2B7 or UGT2A1 or UGT2B15 or UGT2B17 or UGT2B11 or UGT1A5 or UGT1A9 or UGT1A1 or UGT1A8 or UGT1A10 or UGT1A3 or UGT1A7 or UGT1A4 | 10933884
MAR02456 | H+ + linoleate + NADPH + O2 => 9(10)-EpOME + H2O + NADP+ | endoplasmic reticulum | 1.14.14.1 | CYP3A43 or CYP2D6 or CYP3A5 or CYP2C18 or CYP2E1 or CYP2J2 or CYP19A1 or CYP1B1 or CYP2C9 or CYP2C8 or CYP1A1 or CYP1A2 or CYP4B1 or CYP2U1 or CYP3A4 or CYP3A7 or CYP2C19 or CYP2S1 or CYP4F11 or CYP4Z1 or CYP4F12 or CYP4X1 or CYP4F8 or CYP2B6 or CYP2F1 or CYP2A13 or CYP2A7 or CYP2A6 | -
MAR02460 | 9(10)-EpOME + H2O <=> 9,10-hydroxyoctadec-12(Z)-enoate | endoplasmic reticulum | 3.3.2.9, 3.3.2.10 | EPHX2 or EPHX1 | 10933884
MAR02464 | 9,10-hydroxyoctadec-12(Z)-enoate + UDP-glucuronate => 10-hydroxy-octadec-(12Z)-enoate-9-beta-D-glucuronide + H+ + UDP | endoplasmic reticulum | 2.4.1.17 | UGT2B10 or UGT2A3 or UGT2B28 or UGT3A1 or UGT2B4 or UGT1A6 or UGT3A2 or UGT2B7 or UGT2A1 or UGT2B15 or UGT2B17 or UGT2B11 or UGT1A5 or UGT1A9 or UGT1A1 or UGT1A8 or UGT1A10 or UGT1A3 or UGT1A7 or UGT1A4 | 10933884
MAR02457 | H+ + linoleate + NADPH + O2 => 12(13)-EpOME + H2O + NADP+ | cytosol | 1.14.14.1 | CYP3A43 or CYP2D6 or CYP3A5 or CYP2C18 or CYP2E1 or CYP2J2 or CYP19A1 or CYP1B1 or CYP2C9 or CYP2C8 or CYP1A1 or CYP1A2 or CYP4B1 or CYP2U1 or CYP3A4 or CYP3A7 or CYP2C19 or CYP2S1 or CYP4F11 or CYP4Z1 or CYP4F12 or CYP4X1 or CYP4F8 or CYP2B6 or CYP2F1 or CYP2A13 or CYP2A7 or CYP2A6 | -
MAR02465 | 12(13)-EpOME + H2O <=> 12,13-hydroxyoctadec-9(z)-enoate | cytosol | 3.3.2.9, 3.3.2.10 | EPHX2 or EPHX1 | 10933884
MAR02458 | H+ + linoleate + NADPH + O2 => 12(13)-EpOME + H2O + NADP+ | endoplasmic reticulum | 1.14.14.1 | CYP3A43 or CYP2D6 or CYP3A5 or CYP2C18 or CYP2E1 or CYP2J2 or CYP19A1 or CYP1B1 or CYP2C9 or CYP2C8 or CYP1A1 or CYP1A2 or CYP4B1 or CYP2U1 or CYP3A4 or CYP3A7 or CYP2C19 or CYP2S1 or CYP4F11 or CYP4Z1 or CYP4F12 or CYP4X1 or CYP4F8 or CYP2B6 or CYP2F1 or CYP2A13 or CYP2A7 or CYP2A6 | -
MAR02466 | 12(13)-EpOME + H2O <=> 12,13-hydroxyoctadec-9(z)-enoate | endoplasmic reticulum | 3.3.2.9, 3.3.2.10 | EPHX2 or EPHX1 | 10933884
MAR02468 | 12,13-hydroxyoctadec-9(z)-enoate + UDP-glucuronate => 12-hydroxy-13-O-D-glucuronoside-octadec-(9Z)-enoate + H+ + UDP | endoplasmic reticulum | 2.4.1.17 | UGT2B10 or UGT2A3 or UGT2B28 or UGT3A1 or UGT2B4 or UGT1A6 or UGT3A2 or UGT2B7 or UGT2A1 or UGT2B15 or UGT2B17 or UGT2B11 or UGT1A5 or UGT1A9 or UGT1A1 or UGT1A8 or UGT1A10 or UGT1A3 or UGT1A7 or UGT1A4 | 10933884
MAR02470 | 12,13-hydroxyoctadec-9(z)-enoate + UDP-glucuronate => 12-O-D-glucuronoside-13-hydroxyoctadec-(9Z)-enoate + H+ + UDP | endoplasmic reticulum | 2.4.1.17 | UGT2B10 or UGT2A3 or UGT2B28 or UGT3A1 or UGT2B4 or UGT1A6 or UGT3A2 or UGT2B7 or UGT2A1 or UGT2B15 or UGT2B17 or UGT2B11 or UGT1A5 or UGT1A9 or UGT1A1 or UGT1A8 or UGT1A10 or UGT1A3 or UGT1A7 or UGT1A4 | 10933884
MAR02449 | 12,13-epoxy-9-alkoxy-(10E)-octadecenoate + H2O => 9,10-12,13-diepoxy-octadecanoate + hydroxide | cytosol | - | - | 11686005, 11408659
MAR02450 | 9,10-12,13-diepoxy-octadecanoate + O2 => 1-hydroperoxy-8-carboxyoctyl-3,4-epoxynon-(2E)-enyl-ether | cytosol | - | - | 11686005, 11408659
MAR03830: RE3410C | 9,10-12,13-diepoxy-octadecanoate => 12,13-epoxy-9-alkoxy-(10E)-octadecenoate + H+ | cytosol | 4.2.1.17 | - | 11408659, 11686005 Closed in the default model.

Genes: ALOX15, ALOX15B, GPX7, PRDX6, GPX8, GPX4, GPX2, GPX6, GPX3, GPX5, GPX1, CYP3A43, CYP2D6, CYP3A5, CYP2C18, CYP2E1, CYP2J2, CYP19A1, CYP1B1, CYP2C9, CYP2C8, CYP1A1, CYP1A2, CYP4B1, CYP2U1, CYP3A4, CYP3A7, CYP2C19, CYP2S1, CYP4F11, CYP4Z1, CYP4F12, CYP4X1, CYP4F8, CYP2B6, CYP2F1, CYP2A13, CYP2A7, CYP2A6, EPHX2, EPHX1, UGT2B10, UGT2A3, UGT2B28, UGT3A1, UGT2B4, UGT1A6, UGT3A2, UGT2B7, UGT2A1, UGT2B15, UGT2B17, UGT2B11, UGT1A5, UGT1A9, UGT1A1, UGT1A8, UGT1A10, UGT1A3, UGT1A7, UGT1A4